A KEGG organism pathway
Organism: Snodgrassella alvi (Prokaryotes > Bacteria > Betaproteobacteria > Snodgrassella)
Genes are placed on KEGG's reference pathway by orthology. The organism may not use every step.
Only part of this genome's gene assignments is listed here. (part 1 of 2)

[Reaction sequence 1]
Step 1: L-Glutamate <=> L-Glutamyl-tRNA(Glu). tRNA(Glu) + L-Glutamate + ATP <=> L-Glutamyl-tRNA(Glu) + Diphosphate + AMP (R05578, EC 6.1.1.17). Catalysed by glutamyl-tRNA synthetase: SALWKB2_0727.
Step 2: L-Glutamyl-tRNA(Glu) <=> (S)-4-Amino-5-oxopentanoate. L-Glutamyl-tRNA(Glu) + NADPH + H+ <=> (S)-4-Amino-5-oxopentanoate + tRNA(Glu) + NADP+ (R04109, EC 1.2.1.70). Catalysed by glutamyl-tRNA reductase: SALWKB2_1001.
Step 3: (S)-4-Amino-5-oxopentanoate <=> 5-Aminolevulinate. 5-Aminolevulinate <=> (S)-4-Amino-5-oxopentanoate (R02272, EC 5.4.3.8). Catalysed by glutamate-1-semialdehyde 2,1-aminomutase: SALWKB2_0972.
Step 4: 5-Aminolevulinate <=> Porphobilinogen. 2 5-Aminolevulinate <=> Porphobilinogen + 2 H2O (R00036, EC 4.2.1.24). Catalysed by porphobilinogen synthase: SALWKB2_0808.
Step 5: Porphobilinogen <=> Hydroxymethylbilane. 4 Porphobilinogen + H2O <=> Hydroxymethylbilane + 4 Ammonia (R00084, EC 2.5.1.61). Catalysed by hydroxymethylbilane synthase: SALWKB2_1452.
Step 6: Hydroxymethylbilane <=> Uroporphyrinogen III. Hydroxymethylbilane <=> Uroporphyrinogen III + H2O (R03165, EC 4.2.1.75). Catalysed by uroporphyrinogen-III synthase: SALWKB2_1451.
Step 7: Uroporphyrinogen III <=> Coproporphyrinogen III. Uroporphyrinogen III <=> Coproporphyrinogen III + 4 CO2 (R03197, EC 4.1.1.37). Catalysed by uroporphyrinogen decarboxylase: SALWKB2_1448.
Step 8: Coproporphyrinogen III <=> Protoporphyrinogen IX. Coproporphyrinogen III + Oxygen <=> Protoporphyrinogen IX + 2 CO2 + 2 H2O (R03220, EC 1.3.3.3). Catalysed by coproporphyrinogen III oxidase: SALWKB2_0756. Alternatively: Coproporphyrinogen III + 2 S-Adenosyl-L-methionine <=> Protoporphyrinogen IX + 2 CO2 + 2 L-Methionine + 2 5'-Deoxyadenosine (R06895, EC 1.3.98.3). Catalysed by oxygen-independent coproporphyrinogen III oxidase: SALWKB2_1632.
Step 9: Protoporphyrinogen IX <=> Protoporphyrin. Protoporphyrinogen IX + 3 Quinone <=> Protoporphyrin + 3 Hydroquinone (R09489, EC 1.3.5.3). Catalysed by menaquinone-dependent protoporphyrinogen oxidase: SALWKB2_1340.
Step 10: Protoporphyrin <=> Heme. Protoporphyrin + Fe2+ <=> Heme + 2 H+ (R00310, EC 4.98.1.1). Catalysed by protoporphyrin/coproporphyrin ferrochelatase: SALWKB2_1369.

[Reaction sequence 2]
Step 1: Pyruvate <=> (S)-2-Acetolactate. (S)-2-Acetolactate + CO2 <=> 2 Pyruvate (R00226, EC 2.2.1.6). Catalysed by acetolactate synthase I/II/III large subunit: SALWKB2_1186; acetolactate synthase I/III small subunit: SALWKB2_1187.
Step 2: (S)-2-Acetolactate <=> 3-Hydroxy-3-methyl-2-oxobutanoic acid (R05071, EC 1.1.1.86). Catalysed by ketol-acid reductoisomerase: SALWKB2_1188.
Step 3: 3-Hydroxy-3-methyl-2-oxobutanoic acid <=> (R)-2,3-Dihydroxy-3-methylbutanoate. (R)-2,3-Dihydroxy-3-methylbutanoate + NADP+ <=> 3-Hydroxy-3-methyl-2-oxobutanoic acid + NADPH + H+ (R04440, EC 1.1.1.86). Catalysed by ketol-acid reductoisomerase: SALWKB2_1188.
- Alternative to steps 2-3: (S)-2-Acetolactate => (R)-2,3-Dihydroxy-3-methylbutanoate. (R)-2,3-Dihydroxy-3-methylbutanoate + NADP+ <=> (S)-2-Acetolactate + NADPH + H+ (R04439, EC 1.1.1.86). Catalysed by ketol-acid reductoisomerase: SALWKB2_1188.
Step 4: (R)-2,3-Dihydroxy-3-methylbutanoate <=> 3-Methyl-2-oxobutanoic acid. (R)-2,3-Dihydroxy-3-methylbutanoate <=> 3-Methyl-2-oxobutanoic acid + H2O (R04441, EC 4.2.1.9). Catalysed by dihydroxy-acid dehydratase: SALWKB2_0765.
Step 5: 3-Methyl-2-oxobutanoic acid <=> L-Valine. L-Valine + 2-Oxoglutarate <=> 3-Methyl-2-oxobutanoic acid + L-Glutamate (R01214, EC 2.6.1.42). Catalysed by branched-chain amino acid aminotransferase: SALWKB2_1248.
Step 6: New starting compound: 2-Oxobutanoate <=> (S)-2-Aceto-2-hydroxybutanoate. Pyruvate + 2-Oxobutanoate <=> (S)-2-Aceto-2-hydroxybutanoate + CO2 (R08648, EC 2.2.1.6). Catalysed by acetolactate synthase I/II/III large subunit: SALWKB2_1186; acetolactate synthase I/III small subunit: SALWKB2_1187.
Step 7: (S)-2-Aceto-2-hydroxybutanoate <=> (R)-3-Hydroxy-3-methyl-2-oxopentanoate (R05069, EC 1.1.1.86). Catalysed by ketol-acid reductoisomerase: SALWKB2_1188.
Step 8: (R)-3-Hydroxy-3-methyl-2-oxopentanoate <=> (R)-2,3-Dihydroxy-3-methylpentanoate. (R)-2,3-Dihydroxy-3-methylpentanoate + NADP+ <=> (R)-3-Hydroxy-3-methyl-2-oxopentanoate + NADPH + H+ (R05068, EC 1.1.1.86). Catalysed by ketol-acid reductoisomerase: SALWKB2_1188.
Step 9: (R)-2,3-Dihydroxy-3-methylpentanoate <=> (S)-3-Methyl-2-oxopentanoic acid. (R)-2,3-Dihydroxy-3-methylpentanoate <=> (S)-3-Methyl-2-oxopentanoic acid + H2O (R05070, EC 4.2.1.9). Catalysed by dihydroxy-acid dehydratase: SALWKB2_0765.
Step 10: (S)-3-Methyl-2-oxopentanoic acid <=> L-Isoleucine. L-Isoleucine + 2-Oxoglutarate <=> (S)-3-Methyl-2-oxopentanoic acid + L-Glutamate (R02199, EC 2.6.1.42). Catalysed by branched-chain amino acid aminotransferase: SALWKB2_1248.

[Reaction sequence 3 (genes listed for only part of it)]
Step 1: 5-Phospho-alpha-D-ribose 1-diphosphate <=> 1-(5-Phospho-D-ribosyl)-ATP. 1-(5-Phospho-D-ribosyl)-ATP + Diphosphate <=> ATP + 5-Phospho-alpha-D-ribose 1-diphosphate (R01071, EC 2.4.2.17). Catalysed by ATP phosphoribosyltransferase: SALWKB2_0034.
Step 2: 1-(5-Phospho-D-ribosyl)-ATP <=> Phosphoribosyl-AMP. 1-(5-Phospho-D-ribosyl)-ATP + H2O <=> Phosphoribosyl-AMP + Diphosphate (R04035, EC 3.6.1.31). Catalysed by phosphoribosyl-ATP pyrophosphohydrolase: SALWKB2_1723.
Step 3: Phosphoribosyl-AMP <=> 5-(5-Phospho-D-ribosylaminoformimino)-1-(5-phosphoribosyl)-imidazole-4-carboxamide. Phosphoribosyl-AMP + H2O <=> 5-(5-Phospho-D-ribosylaminoformimino)-1-(5-phosphoribosyl)-imidazole-4-carboxamide (R04037, EC 3.5.4.19). Catalysed by phosphoribosyl-AMP cyclohydrolase: SALWKB2_1724.
Step 4: 5-(5-Phospho-D-ribosylaminoformimino)-1-(5-phosphoribosyl)-imidazole-4-carboxamide <=> N-(5'-Phospho-D-1'-ribulosylformimino)-5-amino-1-(5''-phospho-D-ribosyl)-4-imidazolecarboxamide (R04640, EC 5.3.1.16). Catalysed by phosphoribosylformimino-5-aminoimidazole carboxamide ribotide isomerase: SALWKB2_1727.
Step 5: N-(5'-Phospho-D-1'-ribulosylformimino)-5-amino-1-(5''-phospho-D-ribosyl)-4-imidazolecarboxamide <=> D-erythro-1-(Imidazol-4-yl)glycerol 3-phosphate. N-(5'-Phospho-D-1'-ribulosylformimino)-5-amino-1-(5''-phospho-D-ribosyl)-4-imidazolecarboxamide + L-Glutamine <=> D-erythro-1-(Imidazol-4-yl)glycerol 3-phosphate + 1-(5'-Phosphoribosyl)-5-amino-4-imidazolecarboxamide + L-Glutamate (R04558, EC 4.3.2.10). Catalysed by imidazole glycerol-phosphate synthase subunit HisF: SALWKB2_1725; imidazole glycerol-phosphate synthase subunit HisH: SALWKB2_1728.
Step 6: D-erythro-1-(Imidazol-4-yl)glycerol 3-phosphate <=> 3-(Imidazol-4-yl)-2-oxopropyl phosphate. D-erythro-1-(Imidazol-4-yl)glycerol 3-phosphate <=> 3-(Imidazol-4-yl)-2-oxopropyl phosphate + H2O (R03457, EC 4.2.1.19). Catalysed by imidazoleglycerol-phosphate dehydratase: SALWKB2_1729.
Step 7: 3-(Imidazol-4-yl)-2-oxopropyl phosphate <=> L-Histidinol phosphate. L-Histidinol phosphate + 2-Oxoglutarate <=> 3-(Imidazol-4-yl)-2-oxopropyl phosphate + L-Glutamate (R03243, EC 2.6.1.9). Catalysed by histidinol-phosphate aminotransferase: SALWKB2_0868.
Step 8: L-Histidinol phosphate <=> L-Histidinol. Reaction R03013.
Step 9: L-Histidinol <=> L-Histidinal. L-Histidinol + NAD+ <=> L-Histidinal + NADH + H+ (R03012, EC 1.1.1.23). Catalysed by histidinol dehydrogenase: SALWKB2_0032.
Step 10: L-Histidinal <=> L-Histidine. L-Histidinal + H2O + NAD+ <=> L-Histidine + NADH + H+ (R01163, EC 1.1.1.23). Catalysed by histidinol dehydrogenase: SALWKB2_0032.

[Reaction sequence 4]
Step 1: L-Glutamyl-tRNA(Glu) <=> (S)-4-Amino-5-oxopentanoate. Reaction R04109 (SALWKB2_1001), as in step 2 of reaction sequence 1.
Step 2: (S)-4-Amino-5-oxopentanoate <=> 5-Aminolevulinate. Reaction R02272 (SALWKB2_0972), as in step 3 of reaction sequence 1.
Step 3: 5-Aminolevulinate <=> Porphobilinogen. Reaction R00036 (SALWKB2_0808), as in step 4 of reaction sequence 1.
Step 4: Porphobilinogen <=> Hydroxymethylbilane. Reaction R00084 (SALWKB2_1452), as in step 5 of reaction sequence 1.
Step 5: Hydroxymethylbilane <=> Uroporphyrinogen III. Reaction R03165 (SALWKB2_1451), as in step 6 of reaction sequence 1.
Step 6: Uroporphyrinogen III <=> Precorrin 2. 2 S-Adenosyl-L-methionine + Uroporphyrinogen III <=> 2 S-Adenosyl-L-homocysteine + Precorrin 2 (R03194, EC 2.1.1.107). Catalysed by uroporphyrin-III C-methyltransferase / precorrin-2 dehydrogenase / sirohydrochlorin ferrochelatase: SALWKB2_2227; uroporphyrin-III C-methyltransferase: SALWKB2_1450.
Step 7: Precorrin 2 <=> Sirohydrochlorin. Precorrin 2 + NAD+ <=> Sirohydrochlorin + NADH + H+ (R03947, EC 1.3.1.76). Catalysed by uroporphyrin-III C-methyltransferase / precorrin-2 dehydrogenase / sirohydrochlorin ferrochelatase: SALWKB2_2227.
Step 8: Sirohydrochlorin <=> Siroheme. Siroheme + 2 H+ <=> Fe2+ + Sirohydrochlorin (R02864, EC 4.99.1.4). Catalysed by uroporphyrin-III C-methyltransferase / precorrin-2 dehydrogenase / sirohydrochlorin ferrochelatase: SALWKB2_2227.

[Reaction sequence 5]
Step 1: Phosphoenolpyruvate + D-Erythrose 4-phosphate <=> 2-Dehydro-3-deoxy-D-arabino-heptonate 7-phosphate. Phosphoenolpyruvate + D-Erythrose 4-phosphate + H2O <=> 2-Dehydro-3-deoxy-D-arabino-heptonate 7-phosphate + Orthophosphate (R01826, EC 2.5.1.54). Catalysed by 3-deoxy-7-phosphoheptulonate synthase: SALWKB2_0025; 3-deoxy-7-phosphoheptulonate synthase: SALWKB2_1185.
Step 2: 2-Dehydro-3-deoxy-D-arabino-heptonate 7-phosphate <=> 3-Dehydroquinate. 2-Dehydro-3-deoxy-D-arabino-heptonate 7-phosphate <=> 3-Dehydroquinate + Orthophosphate (R03083, EC 4.2.3.4). Catalysed by 3-dehydroquinate synthase: SALWKB2_1465.
Step 3: 3-Dehydroquinate <=> 3-Dehydroshikimate. 3-Dehydroquinate <=> 3-Dehydroshikimate + H2O (R03084, EC 4.2.1.10). Catalysed by 3-dehydroquinate dehydratase II: SALWKB2_1613.
Step 4: 3-Dehydroshikimate <=> Shikimate. Shikimate + NADP+ <=> 3-Dehydroshikimate + NADPH + H+ (R02413, EC 1.1.1.25). Catalysed by shikimate dehydrogenase: SALWKB2_0782.
Step 5: Shikimate <=> Shikimate 3-phosphate. ATP + Shikimate <=> ADP + Shikimate 3-phosphate (R02412, EC 2.7.1.71). Catalysed by shikimate kinase: SALWKB2_1464.
Step 6: Shikimate 3-phosphate <=> 5-O-(1-Carboxyvinyl)-3-phosphoshikimate. Phosphoenolpyruvate + Shikimate 3-phosphate <=> Orthophosphate + 5-O-(1-Carboxyvinyl)-3-phosphoshikimate (R03460, EC 2.5.1.19). Catalysed by 3-phosphoshikimate 1-carboxyvinyltransferase: SALWKB2_1229.
Step 7: 5-O-(1-Carboxyvinyl)-3-phosphoshikimate <=> Chorismate. 5-O-(1-Carboxyvinyl)-3-phosphoshikimate <=> Chorismate + Orthophosphate (R01714, EC 4.2.3.5). Catalysed by chorismate synthase: SALWKB2_1398.

[Reaction sequence 6]
Step 1: Chorismate <=> Anthranilate. Chorismate + Ammonia <=> Anthranilate + Pyruvate + H2O (R00985, EC 4.1.3.27). Catalysed by anthranilate synthase component I: SALWKB2_0270; anthranilate synthase component II: SALWKB2_1093. Alternatively: Chorismate + L-Glutamine <=> Anthranilate + Pyruvate + L-Glutamate (R00986, EC 4.1.3.27). Catalysed by anthranilate synthase component I: SALWKB2_0270; anthranilate synthase component II: SALWKB2_1093.
Step 2: Anthranilate <=> N-(5-Phospho-D-ribosyl)anthranilate. N-(5-Phospho-D-ribosyl)anthranilate + Diphosphate <=> Anthranilate + 5-Phospho-alpha-D-ribose 1-diphosphate (R01073, EC 2.4.2.18). Catalysed by anthranilate phosphoribosyltransferase: SALWKB2_1092.
Step 3: N-(5-Phospho-D-ribosyl)anthranilate <=> 1-(2-Carboxyphenylamino)-1-deoxy-D-ribulose 5-phosphate (R03509, EC 5.3.1.24). Catalysed by phosphoribosylanthranilate isomerase: SALWKB2_1819.
Step 4: 1-(2-Carboxyphenylamino)-1-deoxy-D-ribulose 5-phosphate <=> Indoleglycerol phosphate. 1-(2-Carboxyphenylamino)-1-deoxy-D-ribulose 5-phosphate <=> Indoleglycerol phosphate + CO2 + H2O (R03508, EC 4.1.1.48). Catalysed by indole-3-glycerol phosphate synthase: SALWKB2_1018.
Step 5: Indoleglycerol phosphate <=> L-Tryptophan. L-Serine + Indoleglycerol phosphate <=> L-Tryptophan + D-Glyceraldehyde 3-phosphate + H2O (R02722, EC 4.2.1.20). Catalysed by tryptophan synthase alpha chain: SALWKB2_1812; tryptophan synthase beta chain: SALWKB2_1817.

[Reaction sequence 7]
Step 1: L-Aspartate <=> 4-Phospho-L-aspartate. ATP + L-Aspartate <=> ADP + 4-Phospho-L-aspartate (R00480, EC 2.7.2.4). Catalysed by aspartate kinase: SALWKB2_1348.
Step 2: 4-Phospho-L-aspartate <=> L-Aspartate 4-semialdehyde. L-Aspartate 4-semialdehyde + Orthophosphate + NADP+ <=> 4-Phospho-L-aspartate + NADPH + H+ (R02291, EC 1.2.1.11). Catalysed by aspartate-semialdehyde dehydrogenase: SALWKB2_0067.
Step 3: L-Aspartate 4-semialdehyde <=> L-Homoserine. L-Homoserine + NAD+ <=> L-Aspartate 4-semialdehyde + NADH + H+ (R01773, EC 1.1.1.3). Catalysed by homoserine dehydrogenase: SALWKB2_1025. Alternatively: L-Homoserine + NADP+ <=> L-Aspartate 4-semialdehyde + NADPH + H+ (R01775, EC 1.1.1.3). Catalysed by homoserine dehydrogenase: SALWKB2_1025.
Step 4: L-Homoserine <=> O-Phospho-L-homoserine. ATP + L-Homoserine <=> ADP + O-Phospho-L-homoserine (R01771, EC 2.7.1.39). Catalysed by homoserine kinase type II: SALWKB2_0065.
Step 5: O-Phospho-L-homoserine <=> L-Threonine. O-Phospho-L-homoserine + H2O <=> L-Threonine + Orthophosphate (R01466, EC 4.2.3.1). Catalysed by threonine synthase: SALWKB2_0798.

[Reaction sequence 8]
Step 1: 3-Methyl-2-oxobutanoic acid + Acetyl-CoA <=> alpha-Isopropylmalate. alpha-Isopropylmalate + CoA <=> Acetyl-CoA + 3-Methyl-2-oxobutanoic acid + H2O (R01213, EC 2.3.3.13). Catalysed by 2-isopropylmalate synthase: SALWKB2_0444.
Step 2: alpha-Isopropylmalate <=> (2R,3S)-3-Isopropylmalate. alpha-Isopropylmalate <=> 2-Isopropylmaleate + H2O (R03968, EC 4.2.1.33). Catalysed by 3-isopropylmalate/(R)-2-methylmalate dehydratase large subunit: SALWKB2_1388; 3-isopropylmalate/(R)-2-methylmalate dehydratase small subunit: SALWKB2_1391. Then: (2R,3S)-3-Isopropylmalate <=> 2-Isopropylmaleate + H2O (R04001, EC 4.2.1.33). Catalysed by 3-isopropylmalate/(R)-2-methylmalate dehydratase large subunit: SALWKB2_1388; 3-isopropylmalate/(R)-2-methylmalate dehydratase small subunit: SALWKB2_1391.
Step 3: (2R,3S)-3-Isopropylmalate => 4-Methyl-2-oxopentanoate. (2R,3S)-3-Isopropylmalate + NAD+ <=> (2S)-2-Isopropyl-3-oxosuccinate + NADH + H+ (R04426, EC 1.1.1.85). Catalysed by 3-isopropylmalate dehydrogenase: SALWKB2_1392. Then: 4-Methyl-2-oxopentanoate + CO2 <=> (2S)-2-Isopropyl-3-oxosuccinate (R01652). Non-enzymatic.

[Reaction sequence 9]
Step 1: D-Glucose 1-phosphate <=> dTDP-glucose. dTTP + D-Glucose 1-phosphate <=> Diphosphate + dTDP-glucose (R02328, EC 2.7.7.24). Catalysed by glucose-1-phosphate thymidylyltransferase: SALWKB2_2123.
Step 2: dTDP-glucose <=> dTDP-4-oxo-6-deoxy-D-glucose. dTDP-glucose <=> dTDP-4-oxo-6-deoxy-D-glucose + H2O (R06513, EC 4.2.1.46). Catalysed by dTDP-glucose 4,6-dehydratase: SALWKB2_2122.
Step 3: dTDP-4-oxo-6-deoxy-D-glucose <=> dTDP-4-dehydro-beta-L-rhamnose (R06514, EC 5.1.3.13). Catalysed by dTDP-4-dehydrorhamnose 3,5-epimerase: SALWKB2_2124.
Step 4: dTDP-4-dehydro-beta-L-rhamnose <=> dTDP-L-rhamnose. dTDP-L-rhamnose + NADP+ <=> dTDP-4-dehydro-beta-L-rhamnose + NADPH + H+ (R02777, EC 1.1.1.133). Catalysed by dTDP-4-dehydrorhamnose reductase: SALWKB2_1430.

[Reaction sequence 10]
Step 1: Chorismate <=> Prephenate (R01715, EC 5.4.99.5). Catalysed by chorismate mutase / prephenate dehydratase: SALWKB2_1793.
Step 2: Prephenate <=> Phenylpyruvate. Prephenate <=> Phenylpyruvate + H2O + CO2 (R01373, EC 4.2.1.51). Catalysed by chorismate mutase / prephenate dehydratase: SALWKB2_1793.
Step 3: Phenylpyruvate <=> L-Phenylalanine. L-Phenylalanine + 2-Oxoglutarate <=> Phenylpyruvate + L-Glutamate (R00694, EC 2.6.1.57, 2.6.1.9). Catalysed by histidinol-phosphate aminotransferase: SALWKB2_0868; aromatic-amino-acid transaminase: SALWKB2_1467.

[Reaction sequence 11]
Step 1: L-Serine <=> O-Acetyl-L-serine. L-Serine + Acetyl-CoA <=> O-Acetyl-L-serine + CoA (R00586, EC 2.3.1.30). Catalysed by serine O-acetyltransferase: SALWKB2_1622, SALWKB2_1769.
Step 2: O-Acetyl-L-serine + Hydrogen sulfide <=> L-Cysteine. O-Acetyl-L-serine + Hydrogen sulfide <=> L-Cysteine + Acetate (R00897, EC 2.5.1.47). Catalysed by cysteine synthase: SALWKB2_1275.

[Reaction sequence 12 (genes listed for only part of it)]
Step 1: GTP <=> 2,5-Diamino-6-(5-phospho-D-ribosylamino)pyrimidin-4(3H)-one. GTP + 4 H2O <=> Formate + 2,5-Diamino-6-(5-phospho-D-ribosylamino)pyrimidin-4(3H)-one + 2 Orthophosphate (R00425, EC 3.5.4.25). Catalysed by GTP cyclohydrolase II: SALWKB2_1308; 3,4-dihydroxy 2-butanone 4-phosphate synthase / GTP cyclohydrolase II: SALWKB2_0771.
Step 2: 2,5-Diamino-6-(5-phospho-D-ribosylamino)pyrimidin-4(3H)-one <=> 5-Amino-6-(5'-phosphoribosylamino)uracil. 2,5-Diamino-6-(5-phospho-D-ribosylamino)pyrimidin-4(3H)-one + H2O <=> 5-Amino-6-(5'-phosphoribosylamino)uracil + Ammonia (R03459, EC 3.5.4.26). Catalysed by diaminohydroxyphosphoribosylaminopyrimidine deaminase / 5-amino-6-(5-phosphoribosylamino)uracil reductase: SALWKB2_1431.
Step 3: 5-Amino-6-(5'-phosphoribosylamino)uracil <=> 5-Amino-6-(5'-phospho-D-ribitylamino)uracil. 5-Amino-6-(5'-phospho-D-ribitylamino)uracil + NADP+ <=> 5-Amino-6-(5'-phosphoribosylamino)uracil + NADPH + H+ (R03458, EC 1.1.1.193). Catalysed by diaminohydroxyphosphoribosylaminopyrimidine deaminase / 5-amino-6-(5-phosphoribosylamino)uracil reductase: SALWKB2_1431.
Step 4: 5-Amino-6-(5'-phospho-D-ribitylamino)uracil <=> 5-Amino-6-(1-D-ribitylamino)uracil. Reaction R07280.
Step 5: New starting compound: D-Ribulose 5-phosphate <=> L-3,4-Dihydroxybutan-2-one 4-phosphate. D-Ribulose 5-phosphate <=> L-3,4-Dihydroxybutan-2-one 4-phosphate + Formate (R07281, EC 4.1.99.12). Catalysed by 3,4-dihydroxy 2-butanone 4-phosphate synthase / GTP cyclohydrolase II: SALWKB2_0771.
Step 6: 5-Amino-6-(1-D-ribitylamino)uracil + L-3,4-Dihydroxybutan-2-one 4-phosphate <=> 6,7-Dimethyl-8-(D-ribityl)lumazine. 5-Amino-6-(1-D-ribitylamino)uracil + L-3,4-Dihydroxybutan-2-one 4-phosphate <=> 6,7-Dimethyl-8-(D-ribityl)lumazine + 2 H2O + Orthophosphate (R04457, EC 2.5.1.78). Catalysed by 6,7-dimethyl-8-ribityllumazine synthase: SALWKB2_0769.
Step 7: 6,7-Dimethyl-8-(D-ribityl)lumazine <=> Riboflavin. 2 6,7-Dimethyl-8-(D-ribityl)lumazine <=> Riboflavin + 5-Amino-6-(1-D-ribitylamino)uracil (R00066, EC 2.5.1.9). Catalysed by riboflavin synthase: SALWKB2_0774.
Step 8: Riboflavin <=> FMN. ATP + Riboflavin <=> ADP + FMN (R00549, EC 2.7.1.26). Catalysed by riboflavin kinase / FMN adenylyltransferase: SALWKB2_0536.
Step 9: FMN <=> FAD. ATP + FMN <=> Diphosphate + FAD (R00161, EC 2.7.7.2). Catalysed by riboflavin kinase / FMN adenylyltransferase: SALWKB2_0536.

[Reaction sequence 13 (genes listed for only part of it)]
Step 1: D-Glyceraldehyde 3-phosphate + Pyruvate <=> 1-Deoxy-D-xylulose 5-phosphate. Pyruvate + D-Glyceraldehyde 3-phosphate <=> 1-Deoxy-D-xylulose 5-phosphate + CO2 (R05636, EC 2.2.1.7). Catalysed by 1-deoxy-D-xylulose-5-phosphate synthase: SALWKB2_2135.
Step 2: 1-Deoxy-D-xylulose 5-phosphate <=> 2-C-Methyl-D-erythritol 4-phosphate. 2-C-Methyl-D-erythritol 4-phosphate + NADP+ <=> 1-Deoxy-D-xylulose 5-phosphate + NADPH + H+ (R05688, EC 1.1.1.267). Catalysed by 1-deoxy-D-xylulose-5-phosphate reductoisomerase: SALWKB2_0045.
Step 3: 2-C-Methyl-D-erythritol 4-phosphate <=> 4-(Cytidine 5'-diphospho)-2-C-methyl-D-erythritol. 2-C-Methyl-D-erythritol 4-phosphate + CTP <=> 4-(Cytidine 5'-diphospho)-2-C-methyl-D-erythritol + Diphosphate (R05633, EC 2.7.7.60). Catalysed by 2-C-methyl-D-erythritol 4-phosphate cytidylyltransferase: SALWKB2_0670.
Step 4: 4-(Cytidine 5'-diphospho)-2-C-methyl-D-erythritol <=> 2-Phospho-4-(cytidine 5'-diphospho)-2-C-methyl-D-erythritol. 4-(Cytidine 5'-diphospho)-2-C-methyl-D-erythritol + ATP <=> 2-Phospho-4-(cytidine 5'-diphospho)-2-C-methyl-D-erythritol + ADP (R05634, EC 2.7.1.148). Catalysed by 4-diphosphocytidyl-2-C-methyl-D-erythritol kinase: SALWKB2_1007.
Step 5: 2-Phospho-4-(cytidine 5'-diphospho)-2-C-methyl-D-erythritol <=> 2-C-Methyl-D-erythritol 2,4-cyclodiphosphate. 2-Phospho-4-(cytidine 5'-diphospho)-2-C-methyl-D-erythritol <=> 2-C-Methyl-D-erythritol 2,4-cyclodiphosphate + CMP (R05637, EC 4.6.1.12). Catalysed by 2-C-methyl-D-erythritol 2,4-cyclodiphosphate synthase: SALWKB2_0671.
Step 6: 2-C-Methyl-D-erythritol 2,4-cyclodiphosphate <=> 1-Hydroxy-2-methyl-2-butenyl 4-diphosphate. 2-C-Methyl-D-erythritol 2,4-cyclodiphosphate + 2 Reduced ferredoxin <=> 1-Hydroxy-2-methyl-2-butenyl 4-diphosphate + H2O + 2 Oxidized ferredoxin (R08689, EC 1.17.7.1). Catalysed by (E)-4-hydroxy-3-methylbut-2-enyl-diphosphate synthase: SALWKB2_1218. Alternatively: 1-Hydroxy-2-methyl-2-butenyl 4-diphosphate + H2O + Oxidized flavodoxin <=> 2-C-Methyl-D-erythritol 2,4-cyclodiphosphate + Reduced flavodoxin (R10859, EC 1.17.7.3). Catalysed by (E)-4-hydroxy-3-methylbut-2-enyl-diphosphate synthase: SALWKB2_1218.
Step 7: 1-Hydroxy-2-methyl-2-butenyl 4-diphosphate <=> Isopentenyl diphosphate. 1-Hydroxy-2-methyl-2-butenyl 4-diphosphate + 2 Reduced ferredoxin + 2 H+ <=> Isopentenyl diphosphate + 2 Oxidized ferredoxin + H2O (R05884, EC 1.17.7.4). Catalysed by 4-hydroxy-3-methylbut-2-en-1-yl diphosphate reductase: SALWKB2_0539.
Step 8: Isopentenyl diphosphate <=> Dimethylallyl diphosphate. Reaction R01123.

[Reaction sequence 14 (genes listed for only part of it)]
Step 1: L-Aspartate <=> 4-Phospho-L-aspartate. Reaction R00480 (SALWKB2_1348), as in step 1 of reaction sequence 7.
Step 2: 4-Phospho-L-aspartate <=> L-Aspartate 4-semialdehyde. Reaction R02291 (SALWKB2_0067), as in step 2 of reaction sequence 7.
Step 3: L-Aspartate 4-semialdehyde <=> (2S,4S)-4-Hydroxy-2,3,4,5-tetrahydrodipicolinate. L-Aspartate 4-semialdehyde + Pyruvate <=> (2S,4S)-4-Hydroxy-2,3,4,5-tetrahydrodipicolinate + H2O (R10147, EC 4.3.3.7). Catalysed by 4-hydroxy-tetrahydrodipicolinate synthase: SALWKB2_0853.
Step 4: (2S,4S)-4-Hydroxy-2,3,4,5-tetrahydrodipicolinate <=> 2,3,4,5-Tetrahydrodipicolinate. 2,3,4,5-Tetrahydrodipicolinate + NAD+ + H2O <=> (2S,4S)-4-Hydroxy-2,3,4,5-tetrahydrodipicolinate + NADH + H+ (R04198, EC 1.17.1.8). Catalysed by 4-hydroxy-tetrahydrodipicolinate reductase: SALWKB2_1600. Alternatively: 2,3,4,5-Tetrahydrodipicolinate + NADP+ + H2O <=> (2S,4S)-4-Hydroxy-2,3,4,5-tetrahydrodipicolinate + NADPH + H+ (R04199, EC 1.17.1.8). Catalysed by 4-hydroxy-tetrahydrodipicolinate reductase: SALWKB2_1600.
Step 5: 2,3,4,5-Tetrahydrodipicolinate <=> LL-2,6-Diaminoheptanedioate. Reaction R07613.
Step 6: LL-2,6-Diaminoheptanedioate <=> meso-2,6-Diaminoheptanedioate (R02735, EC 5.1.1.7). Catalysed by diaminopimelate epimerase: SALWKB2_1380.
Step 7: meso-2,6-Diaminoheptanedioate <=> L-Lysine. meso-2,6-Diaminoheptanedioate <=> L-Lysine + CO2 (R00451, EC 4.1.1.20). Catalysed by diaminopimelate decarboxylase: SALWKB2_0258.

[Reaction sequence 15 (genes listed for only part of it)]
Step 1: Chorismate <=> 4-Hydroxybenzoate. Reaction R01302.
Step 2: 4-Hydroxybenzoate + all-trans-Polyprenyl diphosphate <=> 4-Hydroxy-3-polyprenylbenzoate. all-trans-Polyprenyl diphosphate + 4-Hydroxybenzoate <=> 4-Hydroxy-3-polyprenylbenzoate + Diphosphate (R05000, EC 2.5.1.39). Catalysed by 4-hydroxybenzoate polyprenyltransferase: SALWKB2_1174.
Step 3: 4-Hydroxy-3-polyprenylbenzoate <=> 2-Polyprenylphenol. 2-Polyprenylphenol + CO2 <=> 4-Hydroxy-3-polyprenylbenzoate (R04985, EC 4.1.1.98). Catalysed by 4-hydroxy-3-polyprenylbenzoate decarboxylase: SALWKB2_1095; flavin prenyltransferase: SALWKB2_0591.
Step 4: 2-Polyprenylphenol <=> 2-Polyprenyl-6-hydroxyphenol. 2-Polyprenylphenol + NADPH + H+ + Oxygen <=> 2-Polyprenyl-6-hydroxyphenol + NADP+ + H2O (R08768, EC 1.14.13.240). Catalysed by 2-polyprenylphenol 6-hydroxylase: SALWKB2_1437.
Step 5: 2-Polyprenyl-6-hydroxyphenol <=> 2-Polyprenyl-6-methoxyphenol. 2-Polyprenyl-6-hydroxyphenol + S-Adenosyl-L-methionine <=> 2-Polyprenyl-6-methoxyphenol + S-Adenosyl-L-homocysteine (R08769, EC 2.1.1.222). Catalysed by 2-polyprenyl-6-hydroxyphenyl methylase / 3-demethylubiquinone-9 3-methyltransferase: SALWKB2_1911.
Step 6: 2-Polyprenyl-6-methoxyphenol <=> 2-Methoxy-6-all-trans-polyprenyl-1,4-benzoquinol. 2-Polyprenyl-6-methoxyphenol + Oxygen <=> 2-Methoxy-6-all-trans-polyprenyl-1,4-benzoquinol + H2O (R12658, EC 1.14.13.-). Catalysed by 2-octaprenyl-6-methoxyphenol hydroxylase: SALWKB2_1438.
Step 7: 2-Methoxy-6-all-trans-polyprenyl-1,4-benzoquinol <=> 5-Methoxy-2-methyl-3-(all-trans-polyprenyl)benzene-1,4-diol. S-Adenosyl-L-methionine + 2-Methoxy-6-all-trans-polyprenyl-1,4-benzoquinol <=> S-Adenosyl-L-homocysteine + 5-Methoxy-2-methyl-3-(all-trans-polyprenyl)benzene-1,4-diol (R09737, EC 2.1.1.201). Catalysed by demethylmenaquinone methyltransferase / 2-methoxy-6-polyprenyl-1,4-benzoquinol methylase: SALWKB2_1336.
Step 8: 5-Methoxy-2-methyl-3-(all-trans-polyprenyl)benzene-1,4-diol <=> 3-Demethylubiquinol. Reaction R12067.
Step 9: 3-Demethylubiquinol <=> Ubiquinol. S-Adenosyl-L-methionine + 3-Demethylubiquinol <=> S-Adenosyl-L-homocysteine + Ubiquinol (R12657, EC 2.1.1.64). Catalysed by 2-polyprenyl-6-hydroxyphenyl methylase / 3-demethylubiquinone-9 3-methyltransferase: SALWKB2_1911.

[Reaction sequence 16 (genes listed for only part of it)]
Step 1: Chorismate <=> 4-Hydroxybenzoate. Reaction R01302.
Step 2: 4-Hydroxybenzoate + all-trans-Polyprenyl diphosphate <=> 4-Hydroxy-3-polyprenylbenzoate. Reaction R05000 (SALWKB2_1174), as in step 2 of reaction sequence 15.
Step 3: 4-Hydroxy-3-polyprenylbenzoate <=> 2-Polyprenylphenol. Reaction R04985 (SALWKB2_1095, SALWKB2_0591), as in step 3 of reaction sequence 15.
Step 4: 2-Polyprenylphenol <=> 2-Polyprenyl-6-hydroxyphenol. 2-Polyprenylphenol + Prephenate + Acceptor <=> 2-Polyprenyl-6-hydroxyphenol + Phenylpyruvate + CO2 + Reduced acceptor (R13439, EC 1.97.1.15). Catalysed by 2-(all-trans-polyprenyl)phenol 6-hydroxylase (prephenate) UbiU: SALWKB2_1914; 2-(all-trans-polyprenyl)phenol 6-hydroxylase (prephenate) UbiV: SALWKB2_1913.
Step 5: 2-Polyprenyl-6-hydroxyphenol <=> 2-Polyprenyl-6-methoxyphenol. Reaction R08769 (SALWKB2_1911), as in step 5 of reaction sequence 15.
Step 6: 2-Polyprenyl-6-methoxyphenol <=> 2-Methoxy-6-all-trans-polyprenyl-1,4-benzoquinol. 2-Polyprenyl-6-methoxyphenol + Prephenate + Acceptor <=> 2-Methoxy-6-all-trans-polyprenyl-1,4-benzoquinol + Phenylpyruvate + CO2 + Reduced acceptor (R13440, EC 1.97.1.15). Catalysed by 2-(all-trans-polyprenyl)phenol 6-hydroxylase (prephenate) UbiU: SALWKB2_1914; 2-(all-trans-polyprenyl)phenol 6-hydroxylase (prephenate) UbiV: SALWKB2_1913.
Step 7: 2-Methoxy-6-all-trans-polyprenyl-1,4-benzoquinol <=> 5-Methoxy-2-methyl-3-(all-trans-polyprenyl)benzene-1,4-diol. Reaction R09737 (SALWKB2_1336), as in step 7 of reaction sequence 15.
Step 8: 5-Methoxy-2-methyl-3-(all-trans-polyprenyl)benzene-1,4-diol <=> 3-Demethylubiquinol. 5-Methoxy-2-methyl-3-(all-trans-polyprenyl)benzene-1,4-diol + Prephenate + Acceptor <=> 3-Demethylubiquinol + Phenylpyruvate + CO2 + Reduced acceptor (R13441, EC 1.97.1.15). Catalysed by 2-(all-trans-polyprenyl)phenol 6-hydroxylase (prephenate) UbiU: SALWKB2_1914; 2-(all-trans-polyprenyl)phenol 6-hydroxylase (prephenate) UbiV: SALWKB2_1913.
Step 9: 3-Demethylubiquinol <=> Ubiquinol. Reaction R12657 (SALWKB2_1911), as in step 9 of reaction sequence 15.

[Reaction sequence 17 (genes listed for only part of it)]
Step 1: Ammonia <=> L-Glutamine. ATP + L-Glutamate + Ammonia <=> ADP + Orthophosphate + L-Glutamine (R00253, EC 6.3.1.2). Catalysed by glutamine synthetase: SALWKB2_0778, SALWKB2_1044.
Step 2: L-Glutamine <=> Carbamoyl phosphate. 2 ATP + L-Glutamine + HCO3- + H2O <=> 2 ADP + Orthophosphate + L-Glutamate + Carbamoyl phosphate (R00575, EC 6.3.5.5). Catalysed by carbamoyl-phosphate synthase large subunit: SALWKB2_1489; carbamoyl-phosphate synthase small subunit: SALWKB2_1491.
Step 3: Carbamoyl phosphate <=> L-Citrulline. Carbamoyl phosphate + L-Ornithine <=> Orthophosphate + L-Citrulline (R01398, EC 2.1.3.3). Catalysed by ornithine carbamoyltransferase: SALWKB2_1795.
Step 4: L-Citrulline <=> N-(L-Arginino)succinate. ATP + L-Citrulline + L-Aspartate <=> AMP + Diphosphate + N-(L-Arginino)succinate (R01954, EC 6.3.4.5). Catalysed by argininosuccinate synthase: SALWKB2_1773.
Step 5: N-(L-Arginino)succinate <=> L-Arginine. N-(L-Arginino)succinate <=> Fumarate + L-Arginine (R01086, EC 4.3.2.1). Catalysed by argininosuccinate lyase: SALWKB2_0932.
Step 6: L-Arginine <=> CO2 + Ammonia. Reaction R13308.

[Reaction sequence 18 (genes listed for only part of it)]
Step 1: Acetyl-CoA + Oxaloacetate <=> Citrate. Citrate + CoA <=> Acetyl-CoA + H2O + Oxaloacetate (R00351, EC 2.3.3.1). Catalysed by citrate synthase: SALWKB2_1294.
Step 2: Citrate <=> cis-Aconitate. Citrate <=> cis-Aconitate + H2O (R01325, EC 4.2.1.3). Catalysed by aconitate hydratase 2 / 2-methylisocitrate dehydratase: SALWKB2_1276.
Step 3: cis-Aconitate <=> Isocitrate. Isocitrate <=> cis-Aconitate + H2O (R01900, EC 4.2.1.3). Catalysed by aconitate hydratase 2 / 2-methylisocitrate dehydratase: SALWKB2_1276.
Step 4: Isocitrate <=> Glyoxylate. Reaction R00479.
Step 5: Acetyl-CoA + Glyoxylate => (S)-Malate. Reaction R00472 or R00473 then R10612.
Step 6: (S)-Malate <=> Oxaloacetate. (S)-Malate + NAD+ <=> Oxaloacetate + NADH + H+ (R00342, EC 1.1.1.37). Catalysed by malate dehydrogenase: SALWKB2_1301.

[Reaction sequence 19 (genes listed for only part of it)]
Step 1: L-Valine <=> 3-Methyl-2-oxobutanoic acid. Reaction R01214 (SALWKB2_1248), as in step 5 of reaction sequence 2.
Step 2: 3-Methyl-2-oxobutanoic acid <=> 2-Dehydropantoate. 5,10-Methylenetetrahydrofolate + 3-Methyl-2-oxobutanoic acid + H2O <=> Tetrahydrofolate + 2-Dehydropantoate (R01226, EC 2.1.2.11). Catalysed by 3-methyl-2-oxobutanoate hydroxymethyltransferase: SALWKB2_0739.
Step 3: 2-Dehydropantoate <=> (R)-Pantoate. Reaction R02472.
Step 4: New starting compound: L-Aspartate <=> beta-Alanine. Reaction R00489.
Step 5: (R)-Pantoate + beta-Alanine <=> Pantothenate. ATP + (R)-Pantoate + beta-Alanine <=> AMP + Diphosphate + Pantothenate (R02473, EC 6.3.2.1). Catalysed by pantoate--beta-alanine ligase: SALWKB2_0890.

[Reaction sequence 20 (genes listed for only part of it)]
Step 1: Dimethylallyl diphosphate + Isopentenyl diphosphate <=> Geranyl diphosphate. Dimethylallyl diphosphate + Isopentenyl diphosphate <=> Diphosphate + Geranyl diphosphate (R01658, EC 2.5.1.1). Catalysed by farnesyl diphosphate synthase: SALWKB2_2290.
Step 2: Geranyl diphosphate + Isopentenyl diphosphate <=> trans,trans-Farnesyl diphosphate. Geranyl diphosphate + Isopentenyl diphosphate <=> Diphosphate + trans,trans-Farnesyl diphosphate (R02003, EC 2.5.1.10). Catalysed by farnesyl diphosphate synthase: SALWKB2_2290.
Step 3: trans,trans-Farnesyl diphosphate + Isopentenyl diphosphate <=> Geranylgeranyl diphosphate. Reaction R02061.

Name of this pathway: Biosynthesis of secondary metabolites - Snodgrassella alvi
KEGG pathway salv01110
Class: Pathway map
